# Sulfur cycle - Mycolicibacterium insubricum
KEGG pathway mij01320
Organism: Mycolicibacterium insubricum (Prokaryotes > Bacteria > Actinomycetota > Mycolicibacterium)
Projected from a reference pathway through KEGG orthologs, so not all of it need apply to this organism.
Class: Pathway map

Assimilatory sulfate reduction, sulfate => H2S (module M00176, complete in this genome):
1. Sulfate => Adenylyl sulfate. ATP + Sulfate <=> Diphosphate + Adenylyl sulfate (R00529, EC 2.7.7.4). Catalysed by bifunctional enzyme CysN/CysC: cysNC (MINS_36890); sulfate adenylyltransferase subunit 2: cysD (MINS_36900).
2. Adenylyl sulfate => 3'-Phosphoadenylyl sulfate. ATP + Adenylyl sulfate <=> ADP + 3'-Phosphoadenylyl sulfate (R00509, EC 2.7.1.25). Catalysed by bifunctional enzyme CysN/CysC: cysNC.
3. 3'-Phosphoadenylyl sulfate => Sulfite. Thioredoxin + 3'-Phosphoadenylyl sulfate <=> Thioredoxin disulfide + Sulfite + Adenosine 3',5'-bisphosphate (R02021, EC 1.8.4.8). Catalysed by phosphoadenosine phosphosulfate reductase: cysH (MINS_33210).
4. Sulfite => Hydrogen sulfide. Hydrogen sulfide + 3 NADP+ + 3 H2O <=> Sulfite + 3 NADPH + 3 H+ (R00858, EC 1.8.1.2). Catalysed by sulfite reductase (NADPH) flavoprotein alpha-component: MINS_08120, MINS_20410. Alternatively: Hydrogen sulfide + 6 Oxidized ferredoxin + 3 H2O <=> Sulfite + 6 Reduced ferredoxin + 6 H+ (R00859, EC 1.8.7.1). Catalysed by sulfite reductase (ferredoxin): MINS_33200.

Further reactions:
- Hydrogen sulfide => L-Cysteine. O-Acetyl-L-serine + Hydrogen sulfide <=> L-Cysteine + Acetate (R00897, EC 2.5.1.47). Catalysed by cysteine synthase: MINS_33320.

Modules complete in this genome:
- Cysteine biosynthesis, serine => cysteine (M00021)
- Assimilatory sulfate reduction, sulfate => H2S (M00176)
